Glutathione metabolism in Streptococcus agalactiae CCUG 44186
Subsystem of AGORA2 Streptococcus agalactiae CCUG 44186, a genome-scale metabolic model of Streptococcus agalactiae CCUG 44186, version 2.01. It holds 5 reactions and 7 genes.

1. Alanyl Aminopeptidase (Cys-Gly), EC 3.4.11.1, 3.4.11.2, 3.4.11.23, 3.4.13.-, 3.4.13.18
   L-cysteinylglycine + Water -> L-cysteine + Glycine  (cytosol)
   Genes: (SAG0074_RS120990 or QOR44_RS04050 [WP_000631567.1]) or SAG0074_RS119030 or SAG0074_RS112175
   Rhea 28786; KEGG R00899; MetaNetX MNXR95828

2. Gamma-Glutamylcysteine Synthetase, EC 6.3.2.2
   ATP + L-cysteine + L-glutamate -> ADP + gamma-L-Glutamyl-L-cysteine + proton + hydrogenphosphate  (cytosol)
   Genes: SAG0074_RS115010
   Rhea 13288; KEGG R00894; MetaNetX MNXR100074

3. Glutathione Synthetase, EC 6.3.2.3
   ATP + gamma-L-Glutamyl-L-cysteine + Glycine -> ADP + Reduced glutathione + proton + hydrogenphosphate  (cytosol)
   Genes: SAG0074_RS115010
   Rhea 13560; KEGG R00497; MetaNetX MNXR100450

4. glutathione disulfide reductase, EC 1.8.1.7
   2 Reduced glutathione + Nicotinamide adenine dinucleotide phosphate <-> Oxidized glutathione + proton + Nicotinamide adenine dinucleotide phosphate - reduced  (cytosol)
   Genes: SAG0074_RS114265
   MetaNetX MNXR2826

5. trypanothione:hydroperoxide oxidoreductase
   N1,N8-Bis(glutathionyl)spermidine + Hydroperoxide <-> Water + ROH + Trypanothione disulfide  (cytosol)
   Genes: ahpC [WP_000060538.1]

Genes: SAG0074_RS120990, QOR44_RS04050, SAG0074_RS119030, SAG0074_RS112175, SAG0074_RS115010, SAG0074_RS114265, ahpC